Glycine, serine, alanine, and threonine metabolism in Salmonella enterica subsp enterica serovar Montevideo str 413180
Subsystem of AGORA2 Salmonella enterica subsp enterica serovar Montevideo str 413180, a genome-scale metabolic model of Salmonella enterica subsp enterica serovar Montevideo str 413180, version 2.01. It holds 21 reactions and 37 genes.

1. Aminoacetone:Oxygen Oxidoreductase (Deaminating) (Flavin-Containing) (AACTOOR), EC 1.4.3.21, 1.4.3.4, 1.4.3.6
   ammonioacetone + Water + O2 → Hydrogen peroxide + methylglyoxal + Ammonium  (cytosol)
   Genes: WP_001094307.1

2. aspartate kinase, irreversible (ASPKi)
   L-aspartate + ATP → 4-Phospho-L-aspartate + ADP  (cytosol)
   Genes: 858315.3.2079.peg or 858315.3.3135.peg or 858315.3.4491.peg

3. aspartate-semialdehyde dehydrogenase (ASAD), EC 1.2.1.11
   L-Aspartate 4-semialdehyde + Nicotinamide adenine dinucleotide phosphate + hydrogenphosphate ⇌ 4-Phospho-L-aspartate + proton + Nicotinamide adenine dinucleotide phosphate - reduced  (cytosol)
   Genes: 858315.3.1321_2.peg or 858315.3.325_2.peg

4. Choline sulfate sulfohydrolase (CHOLSH), EC 3.1.6.6
   Choline sulfate + Water → Choline + proton + sulfate  (cytosol)
   Genes: QX48_RS21340

5. choline dehydrogenase (CHOLD), EC 1.1.1.-, 1.1.1.1
   Choline + Nicotinamide adenine dinucleotide → betaine aldehyde + proton + Nicotinamide adenine dinucleotide - reduced  (cytosol)
   Genes: QX48_RS20050 or WP_000864935.1 or QX48_RS19090 or WP_000152572.1 or QX48_RS16595

6. homoserine dehydrogenase (NADH) (HSDx), EC 1.1.1.3
   L-homoserine + Nicotinamide adenine dinucleotide ⇌ L-Aspartate 4-semialdehyde + proton + Nicotinamide adenine dinucleotide - reduced  (cytosol)
   Genes: 858315.3.2079_1.peg or 858315.3.4491_1.peg

7. homoserine dehydrogenase (NADPH) (HSDy), EC 1.1.1.3
   L-homoserine + Nicotinamide adenine dinucleotide phosphate ⇌ L-Aspartate 4-semialdehyde + proton + Nicotinamide adenine dinucleotide phosphate - reduced  (cytosol)
   Genes: 858315.3.2079.peg or 858315.3.4491.peg

8. homoserine kinase (HSK), EC 2.7.1.39
   ATP + L-homoserine → ADP + proton + O-phosphonato-L-homoserine(2-)  (cytosol)
   Genes: 858315.3.4490_6.peg

9. Threonine Synthase (THRS), EC 4.2.3.1
   Water + O-phosphonato-L-homoserine(2-) → hydrogenphosphate + L-threonine  (cytosol)
   Genes: 858315.3.4489.peg

10. Threonine aldolase (THRAi)
   L-threonine → Acetaldehyde + Glycine  (cytosol)
   Genes: 858315.3.1049.peg

11. glycine-cleavage complex (GCCa), EC 1.4.4.2
   Glycine + proton + Lipoylprotein → S-Aminomethyldihydrolipoylprotein + Carbon dioxide  (cytosol)
   Genes: QX48_RS12745

12. glycine cleavage complex (GCCb), EC 2.1.2.10
   S-Aminomethyldihydrolipoylprotein + 5,6,7,8-Tetrahydrofolate → Dihydrolipolprotein + 5,10-Methylenetetrahydrofolate + Ammonium  (cytosol)
   Genes: (QX48_RS12750 and QX48_RS12755) or (WP_001028588.1 or QX48_RS00585)

13. glycine-cleavage complex (GCCc), EC 1.8.1.4
   Dihydrolipolprotein + Nicotinamide adenine dinucleotide → proton + Lipoylprotein + Nicotinamide adenine dinucleotide - reduced  (cytosol)
   Genes: (QX48_RS12750 and QX48_RS12745) or unknown genes and QX48_RS12750) or WP_000972971.1

14. Glycine Hydroxymethyltransferase, Reversible (GHMT2r), EC 2.1.2.1
   L-serine + 5,6,7,8-Tetrahydrofolate ⇌ Glycine + Water + 5,10-Methylenetetrahydrofolate  (cytosol)
   Genes: 858315.3.791.peg

15. glycine C-acetyltransferase irreversible (GLYATi)
   Acetyl-CoA + Glycine → L-2-amino-3-oxobutanoic acid + Coenzyme A  (cytosol)
   Genes: 858315.3.2879_4.peg

16. L-threonine dehydrogenase (THRD), EC 1.1.1.103
   Nicotinamide adenine dinucleotide + L-threonine → L-2-amino-3-oxobutanoic acid + proton + Nicotinamide adenine dinucleotide - reduced  (cytosol)
   Genes: 858315.3.2878.peg

17. L-Threonine Deaminase (THRD_L), EC 4.3.1.19
   L-threonine → 2-Oxobutanoate + Ammonium  (cytosol)
   Genes: 858315.3.1397_2.peg or 858315.3.2109_3.peg

18. O-carbamoyl-L-serine ammonia-lyase (decarboxylating; pyruvate-forming) (OCSERAL)
   Water + proton + O-Carbamoyl-L-serine ⇌ Carbon dioxide + 2 Ammonium + Pyruvate  (cytosol)
   Genes: WP_000626384.1 or WP_001543035.1 or WP_000624274.1

19. Phosphoserine Transaminase (PSERT), EC 2.6.1.52
   3-phosphonatooxypyruvate(3-) + L-glutamate → 2-Oxoglutarate + O-Phospho-L-serine  (cytosol)
   Genes: 858315.3.1012_2.peg

20. Phosphoserine Phosphatase (L-Serine) (PSP_L), EC 3.1.3.3
   Water + O-Phospho-L-serine → hydrogenphosphate + L-serine  (cytosol)
   Genes: 858315.3.3024_4.peg or 858315.3.4514_4.peg or 858315.3.4515_4.peg

21. d_Serine deaminase (SERD_D), EC 4.3.1.18
   D-serine → Ammonium + Pyruvate  (cytosol)
   Genes: QX48_RS14410 or WP_000428002.1